Listeria innocua Clip11262 (ModelSEED/ProjectNotebooks): Histidine metabolism
Organism: Listeria innocua Clip11262
10 reactions and 11 genes.
The model file names no subsystems; reactions are grouped by the subsystem or pathway that their identifiers have in BiGG, VMH, KEGG or MetaCyc, so a group may be only a fragment of its pathway.

reaction | equation | compartment | EC | gene rule | PMID
1-(5-Phospho-D-ribosyl)-ATP:pyrophosphate phosphoribosyl-transferase | ATP + PRPP → Phosphoribosyl-ATP + PPi | cytosol | 2.4.2.17 | peg_573 and peg_574 | -
Phosphoribosyl-ATP pyrophosphohydrolase | Phosphoribosyl-ATP + H2O → Phosphoribosyl-AMP + PPi | cytosol | 3.6.1.31 | peg_566 and peg_567 | -
1-(5-phospho-D-ribosyl)-AMP 1,6-hydrolase | Phosphoribosyl-AMP + H2O ⇌ phosphoribosylformiminoaicar-phosphate | cytosol | 3.5.4.19 | peg_566 and peg_567 | -
N-(5'-Phospho-D-ribosylformimino)-5-amino-1- | phosphoribosylformiminoaicar-phosphate ⇌ phosphoribulosylformimino-AICAR-phosphate | cytosol | 5.3.1.16 | peg_569 | -
Imidazole-glycerol-3-phosphate synthase | L-Glutamine + phosphoribulosylformimino-AICAR-phosphate → H+ + D-erythro-imidazol-glycerol-phosphate + L-Glutamate + AICAR | cytosol | 2.4.2.-, 4.1.3.-, 4.3.2.10 | peg_570 and peg_568 | -
5-Amino-2-oxopentanoate:2-oxoglutarate aminotransferase | L-histidinol-phosphate + 2-Oxoglutarate ⇌ L-Glutamate + imidazole acetol-phosphate | cytosol | 2.6.1.9 | peg_2026 | -
D-erythro-1-(Imidazol-4-yl)glycerol 3-phosphate hydro-lyase | D-erythro-imidazol-glycerol-phosphate → imidazole acetol-phosphate + H2O | cytosol | 4.2.1.19 | peg_571 | -
L-Histidinol-phosphate phosphohydrolase | L-histidinol-phosphate + H2O → H+ + Phosphate + L-Histidinol | cytosol | 3.1.3.15 | peg_575 | -
L-Histidinol:NAD+ oxidoreductase | NAD + L-Histidinol ⇌ H+ + NADH + L-Histidinal | cytosol | 1.1.1.23 | peg_572 | -
L-Histidinal:NAD+ oxidoreductase | NAD + L-Histidinal + H2O ⇌ 2 H+ + NADH + L-Histidine | cytosol | 1.1.1.23 | peg_572 | -